Organism: Homo sapiens
Category: Metabolic

Description
A triglyceride (TG, triacylglycerol, TAG, or triacylglyceride) is an ester derived from glycerol and three fatty acids. Triglycerides are the main constituents of body fat in humans and other animals, as well as vegetable fat. They are also present in the blood to enable the bidirectional transference of adipose fat and blood glucose from the liver, and are a major component of human skin oils. (Wikipedia) De novo biosynthesis of triglycerides is also known as the phosphatidic acid pathway, and it is mainly associated with the liver and adipose tissue. All membrane-localized enzymes are coloured dark green in the image. First, dihydroxyacetone phosphate (or glycerone phosphate) from glycolysis is used by the cytosolic enzyme glycerol-3-phosphate dehydrogenase [NAD(+)] to synthesize sn-glycerol 3-phosphate. Second, the mitochondrial outer membrane enzyme glycerol-3-phosphate acyltransferase esterifies an acyl-group to the sn-1 position of sn-glycerol 3-phosphate to form 1-acyl-sn-glycerol 3-phosphate (lysophosphatidic acid or LPA). The next three steps are localized to the endoplasmic reticulum membrane. The enzyme 1-acyl-sn-glycerol-3-phosphate acyltransferase converts LPA into phosphatidic acid (1,2-diacyl-sn-glycerol 3-phosphate) by esterifying an acyl-group to the sn-2 position of the glycerol backbone. Next, magnesium-dependent phosphatidate phosphatase catalyzes the conversion of phosphatidic acid into diacylglycerol. Last, the enzyme diacylglycerol O-acyltransferase synthesizes triacylglycerol from diacylglycerol and a fatty acyl-CoA.

Reactions and transport
1. NADH + Dihydroxyacetone phosphate + Hydrogen Ion => NAD + Glycerol 3-phosphate; catalysed by Glycerol-3-phosphate dehydrogenase [NAD(+)], cytoplasmic (GPD1)
2. Arachidonyl-CoA + Glycerol 3-phosphate => Coenzyme A + LPA(20:4(5Z,8Z,11Z,14Z)/0:0); catalysed by Glycerol-3-phosphate acyltransferase 1, mitochondrial (GPAM)
3. LPA(20:4(5Z,8Z,11Z,14Z)/0:0) + Palmityl-CoA => Coenzyme A + PA(20:4(5Z,8Z,11Z,14Z)/16:0); catalysed by 1-acyl-sn-glycerol-3-phosphate acyltransferase alpha (AGPAT1)
4. Water + PA(20:4(5Z,8Z,11Z,14Z)/16:0) => DG(20:4(5Z,8Z,11Z,14Z)/16:0/0:0) + Phosphate; catalysed by Phosphatidate phosphatase LPIN1 (LPIN1)
5. DG(20:4(5Z,8Z,11Z,14Z)/16:0/0:0) + Osbondoyl-CoA => Coenzyme A + TG(20:4(5Z,8Z,11Z,14Z)/16:0/22:5(4Z,7Z,10Z,13Z,16Z)); catalysed by Diacylglycerol O-acyltransferase 1 (DGAT1)

Linked pathways
Glycolysis via Dihydroxyacetone phosphate

Proteins
Glycerol-3-phosphate acyltransferase 1, mitochondrial (GPAM, Q9HCL2); Glycerol-3-phosphate dehydrogenase [NAD(+)], cytoplasmic (GPD1, P21695); 1-acyl-sn-glycerol-3-phosphate acyltransferase alpha (AGPAT1, Q99943); Diacylglycerol O-acyltransferase 1 (DGAT1, O75907); Phosphatidate phosphatase LPIN1 (LPIN1, Q14693)

Metabolites
Arachidonyl-CoA; Coenzyme A; DG(20:4(5Z,8Z,11Z,14Z)/16:0/0:0); Dihydroxyacetone phosphate; Glycerol 3-phosphate; Hydrogen Ion; LPA(20:4(5Z,8Z,11Z,14Z)/0:0); NAD; NADH; Osbondoyl-CoA; PA(20:4(5Z,8Z,11Z,14Z)/16:0); Palmityl-CoA; Phosphate; TG(20:4(5Z,8Z,11Z,14Z)/16:0/22:5(4Z,7Z,10Z,13Z,16Z)); Water

References
PMID 18238778, PMID 21873652, PMID 16214399, PMID 8944226, PMID 24549054, PMID 7772607, PMID 14702039, PMID 17974005

Pathway: De Novo Triacylglycerol Biosynthesis TG(20:4(5Z,8Z,11Z,14Z)/16:0/22:5(4Z,7Z,10Z,13Z,16Z)) (SMP0024742, PW025617)